# De Novo Triacylglycerol Biosynthesis TG(20:3(5Z,8Z,11Z)/22:5(4Z,7Z,10Z,13Z,16Z)/18:2(9Z,12Z)) (SMP0172146)

Organism: Rattus norvegicus
Category: Metabolite Pathway / Metabolic
Propagated by homology from SMP0023297

## Reactions among these elements
1. Dihydroxyacetone phosphate + NADH => Glycerol 3-phosphate + NAD; enzyme: Glycerol-3-phosphate dehydrogenase [NAD(+)], cytoplasmic
2. Meadoyl-CoA + Glycerol 3-phosphate => Coenzyme A + LysoPA(20:3(5Z,8Z,11Z)/0:0); enzyme: Glycerol-3-phosphate acyltransferase (Gpat2)
3. LysoPA(20:3(5Z,8Z,11Z)/0:0) + Osbondoyl-CoA => Coenzyme A + PA(20:3(5Z,8Z,11Z)/22:5(4Z,7Z,10Z,13Z,16Z)); enzyme: 1-Acyl-sn-glycerol-3-phosphate acyltransferase
4. PA(20:3(5Z,8Z,11Z)/22:5(4Z,7Z,10Z,13Z,16Z)) + Water => DG(20:3(5Z,8Z,11Z)/22:5(4Z,7Z,10Z,13Z,16Z)/0:0) + Phosphate; enzyme: Phosphatidate phosphatase
5. DG(20:3(5Z,8Z,11Z)/22:5(4Z,7Z,10Z,13Z,16Z)/0:0) + Linoleoyl-CoA => TG(20:3(5Z,8Z,11Z)/22:5(4Z,7Z,10Z,13Z,16Z)/18:2(9Z,12Z)) + Coenzyme A; enzyme: Diacylglycerol O-acyltransferase

## Proteins
Glycerol-3-phosphate dehydrogenase [NAD(+)], cytoplasmic (Gpd1, Q5I0F4)

## Metabolites
Coenzyme A; DG(20:3(5Z,8Z,11Z)/22:5(4Z,7Z,10Z,13Z,16Z)/0:0); Dihydroxyacetone phosphate; Glycerol 3-phosphate; Hydrogen Ion; Linoleoyl-CoA; LysoPA(20:3(5Z,8Z,11Z)/0:0); Meadoyl-CoA; NAD; NADH; Osbondoyl-CoA; PA(20:3(5Z,8Z,11Z)/22:5(4Z,7Z,10Z,13Z,16Z)); Phosphate; TG(20:3(5Z,8Z,11Z)/22:5(4Z,7Z,10Z,13Z,16Z)/18:2(9Z,12Z)); Water

## Description
A triglyceride (TG, triacylglycerol, TAG, or triacylglyceride) is an ester derived from glycerol and three fatty acids. Triglycerides are the main constituents of body fat in humans and other animals, as well as vegetable fat. They are also present in the blood to enable the bidirectional transference of adipose fat and blood glucose from the liver, and are a major component of human skin oils. (Wikipedia) De novo biosynthesis of triglycerides is also known as the phosphatidic acid pathway, and it is mainly associated with the liver and adipose tissue. All membrane-localized enzymes are coloured dark green in the image. First, dihydroxyacetone phosphate (or glycerone phosphate) from glycolysis is used by the cytosolic enzyme glycerol-3-phosphate dehydrogenase [NAD(+)] to synthesize sn-glycerol 3-phosphate. Second, the mitochondrial outer membrane enzyme glycerol-3-phosphate acyltransferase esterifies an acyl-group to the sn-1 position of sn-glycerol 3-phosphate to form 1-acyl-sn-glycerol 3-phosphate (lysophosphatidic acid or LPA). The next three steps are localized to the endoplasmic reticulum membrane. The enzyme 1-acyl-sn-glycerol-3-phosphate acyltransferase converts LPA into phosphatidic acid (1,2-diacyl-sn-glycerol 3-phosphate) by esterifying an acyl-group to the sn-2 position of the glycerol backbone. Next, magnesium-dependent phosphatidate phosphatase catalyzes the conversion of phosphatidic acid into diacylglycerol. Last, the enzyme diacylglycerol O-acyltransferase synthesizes triacylglycerol from diacylglycerol and a fatty acyl-CoA.

## References
PMID 15057822, PMID 22673903